Porphyrin and chlorophyll metabolism in Bacteroidales bacterium UBA3672
Subsystem of 1950496.0 (lanl/friendlyNets), a genome-scale metabolic model of Bacteroidales bacterium UBA3672. It holds 15 reactions and 2 genes.
The model file names no subsystems; reactions are grouped by the subsystem or pathway that their identifiers have in BiGG, VMH, KEGG or MetaCyc, so a group may be only a fragment of its pathway.

1. ATP:cob(I)yrinic acid-a,c-diamide Cobeta-adenosyltransferase, EC 2.5.1.17
   Cob(I)yrinate diamide + ATP + H+ → Triphosphate + Adenosyl cobyrinate diamide  (cytosol)
   Genes: MDA3821715.1

2. L-Glutamate:tRNA(Glu) ligase (AMP-forming), EC 6.1.1.17, 6.1.1.24
   tRNA-Glu + ATP + L-Glutamate → L-Glutamyl-tRNA-Glu + PPi + AMP + H+  (cytosol)
   Genes: MDA3822077.1

3. ATP:cobinamide Cobeta-adenosyltransferase, EC 2.5.1.17
   Cobinamide + ATP + H+ → Adenosyl cobinamide + Triphosphate  (cytosol)
   Genes: MDA3821715.1

4. Adenosyl cobinamide kinase, EC 2.7.1.156
   ATP + Adenosyl cobinamide → Adenosyl cobinamide phosphate + ADP + H+  (cytosol)

5. Adenosyl cobinamide phosphate guanyltransferase, EC 2.7.7.62
   GTP + Adenosyl cobinamide phosphate → Adenosylcobinamide-GDP + PPi + H+  (cytosol)

6. Adenosylcobalamin 5'-phosphate synthase, EC 2.7.8.26
   alpha-Ribazole + Adenosylcobinamide-GDP → H+ + GMP + Calomide  (cytosol)

7. ATP:cob(I)alamin Co-beta-adenosyltransferase, EC 2.5.1.17
   ATP + Cbl → Calomide + Triphosphate  (cytosol)
   Genes: MDA3821715.1

8. 5-aminolevulinate hydro-lyase (adding 5-aminolevulinate and cyclizing; porphobilinogen-forming), EC 4.2.1.24
   2 5-Aminolevulinate → 2 H2O + H+ + Porphobilinogen  (cytosol)

9. porphobilinogen:(4-[2-carboxyethyl]-3-[carboxymethyl]pyrrol-2-yl)methyltransferase (hydrolysing), EC 2.5.1.61, 4.3.1.8
   4 Porphobilinogen + H2O → Hydroxymethylbilane + 4 NH3  (cytosol)

10. Hydroxymethylbilane hydro-lyase(cyclizing), EC 4.2.1.75
   Hydroxymethylbilane → UroporphyrinogenIII + H2O  (cytosol)

11. S-Adenosyl-L-methionine:uroporphyrin-III C-methyltransferase, EC 2.1.1.107
   2 S-Adenosyl-L-methionine + UroporphyrinogenIII → 2 S-Adenosyl-homocysteine + H+ + Precorrin 2  (cytosol)

12. S-Adenosyl-L-methionine:uroporphyrin-III C-methyltransferase, EC 1.3.1.76
   Precorrin 2 + NAD → Sirohydrochlorin + NADH + 2 H+  (cytosol)

13. S-Adenosyl-L-methionine:uroporphyrin-III C-methyltransferase, EC 4.99.1.4
   Sirohydrochlorin + Fe2+ → 2 H+ + Siroheme  (cytosol)

14. Nicotinate-nucleotide:dimethylbenzimidazole phospho-D-ribosyltransferase, EC 2.4.2.21
   Nicotinate ribonucleotide + Dimethylbenzimidazole → H+ + Niacin + alpha-Ribazole 5'-phosphate  (cytosol)

15. alpha-ribazole 5-phosphate phosphatase, EC 3.1.3.73
   alpha-Ribazole 5'-phosphate + H2O → alpha-Ribazole + Phosphate  (cytosol)

Genes: MDA3821715.1, MDA3822077.1